A KEGG organism pathway
Organism: Zobellella sp. An-6 (Prokaryotes > Bacteria > other Gammaproteobacteria > Aeromonadales)
The steps and any description are KEGG's general ones. This genome's genes are matched to them by orthology.
Only part of this genome's gene assignments is listed here.

Genes
rplK (ACT7DK_17985): large subunit ribosomal protein L11 [K02867]
rplN (ACT7DK_18340): large subunit ribosomal protein L14 [K02874]
rplP (ACT7DK_18355): large subunit ribosomal protein L16 [K02878]
rplX (ACT7DK_18335): large subunit ribosomal protein L24 [K02895]
rpmB (ACT7DK_01240): large subunit ribosomal protein L28 [K02902]
rplC (ACT7DK_18390): large subunit ribosomal protein L3 [K02906]
rpmG (ACT7DK_01245): large subunit ribosomal protein L33 [K02913]
rpmJ (ACT7DK_18285): large subunit ribosomal protein L36 [K02919]
rpsA (ACT7DK_11160): small subunit ribosomal protein S1 [K02945]
rpsL (ACT7DK_02825): small subunit ribosomal protein S12 [K02950]
rpsS (ACT7DK_18370): small subunit ribosomal protein S19 [K02965]
rpsB (ACT7DK_06260): small subunit ribosomal protein S2 [K02967]
rpsF (ACT7DK_03795): small subunit ribosomal protein S6 [K02990]
rpsG (ACT7DK_02830): small subunit ribosomal protein S7 [K02992]
rpsH (ACT7DK_18320): small subunit ribosomal protein S8 [K02994]
rpsI (ACT7DK_17365): small subunit ribosomal protein S9 [K02996]

Name of this pathway: Ribosome - Zobellella sp. An-6
KEGG pathway zon03010
Class: Genetic Information Processing > Translation
